Gut microbiome atlas model msp_0193, a genome-scale metabolic model of [Clostridium] scindens 1 (metagenomic species pangenome msp_0193): subsystems with one or two reactions
The model file names no subsystems; reactions are grouped by the subsystem or pathway that their identifiers have in BiGG, VMH, KEGG or MetaCyc, so a group may be only a fragment of its pathway.

(aminomethyl)phosphonate degradation
1. Pyrophosphate phosphohydrolase (rxn00001), EC 3.6.1.1
   H2O + PPi -> 2 Phosphate + 2 H+  (cytosol)

nylon-6 oligomer degradation
1. N-(6-Aminohexanoyl)-6-aminohexanoate amidohydrolase (rxn00044), EC 3.5.1.46
   H2O + N-(6-Aminohexanoyl)-6-aminohexanoate <-> 2 Epsilcapramine  (cytosol)

pyruvate fermentation to acetate and lactate I
1. pyruvate:NAD+ 2-oxidoreductase (CoA-acetylating) (rxn00154), EC 1.2.4.1, 1.8.1.4, 2.3.1.12, 1.2.1.51
   NAD + CoA + Pyruvate -> NADH + CO2 + Acetyl-CoA  (cytosol)

superoxide radicals degradation
1. Superoxide:superoxide oxidoreductase (rxn00206), EC 1.15.1.1
   2 O2- -> O2 + H2O2  (cytosol)

Synthesis and degradation of ketone bodies
1. (S)-3-Hydroxy-3-methylglutaryl-CoA acetoacetate-lyase (rxn00991), EC 4.1.3.4
   HMG-CoA <-> Acetyl-CoA + Acetoacetate  (cytosol)
2. Succinyl-CoA:3-oxo-acid CoA-transferase (rxn00290), EC 2.8.3.5
   Succinyl-CoA + Acetoacetate <-> Succinate + Acetoacetyl-CoA  (cytosol)

superpathway of chorismate metabolism
1. GTP 7,8-8,9-dihydrolase (rxn00299), EC 3.5.4.16
   H2O + GTP -> Formate + H+ + 7,8-Dihydroneopterin 3'-triphosphate  (cytosol)

S-methyl-5-thio-alpha-D-ribose 1-phosphate degradation II
1. O-Acetyl-L-homoserine acetate-lyase (adding methanethiol) (rxn00453), EC 2.5.1.49, 4.2.99.10
   MTTL + O-Acetyl-L-homoserine -> Acetate + L-Methionine + H+  (cytosol)

beta-Alanine metabolism
1. beta-Aminopropion aldehyde:NAD+ oxidoreductase (rxn00653), EC 1.2.1.3
   H2O + NAD + 3-Aminopropanal -> NADH + 2 H+ + beta-Alanine  (cytosol)

glycerol degradation V
1. Phosphoenolpyruvate:glycerone phosphotransferase (rxn00745), EC 2.7.1.121
   Phosphoenolpyruvate + Glycerone -> Pyruvate + Glycerone-phosphate  (cytosol)

choline-O-sulfate degradation
1. Choline sulfate sulfohydrolase (rxn00756), EC 3.1.6.6
   H2O + Choline sulfate -> Sulfate + H+ + Choline  (cytosol)

Carbon fixation in photosynthetic organisms
1. D-Fructose 6-phosphate:D-glyceraldehyde-3-phosphate glycolaldehyde (rxn00785), EC 2.2.1.1
   D-fructose-6-phosphate + Glyceraldehyde3-phosphate <-> D-Xylulose5-phosphate + D-Erythrose4-phosphate  (cytosol)
2. Sedoheptulose 1,7-bisphosphate D-glyceraldehyde-3-phosphate-lyase (rxn01334), EC 4.1.2.13
   Sedoheptulose 1,7-bisphosphate <-> Glycerone-phosphate + D-Erythrose4-phosphate  (cytosol)

Biotin metabolism
1. Biotin:CoA ligase (AMP-forming) (rxn00792), EC 6.2.1.11, 6.3.4.9, 6.3.4.10, 6.3.4.11, 6.3.4.15
   PPi + Biotinyl-5-AMP -> ATP + H+ + BIOT  (cytosol)
2. Biotinyl-5'-AMP:apo-[carboxylase] ligase (AMP-forming) (rxn06864), EC 6.3.4.9, 6.3.4.10, 6.3.4.11, 6.3.4.15
   Biotinyl-5-AMP + Apo-[carboxylase] -> AMP + Holo-[carboxylase]  (cytosol)

Fatty acid elongation
1. Palmitoyl-CoA hydrolase (rxn00943), EC 3.1.2.2, 3.1.2.22
   H2O + Palmitoyl-CoA -> CoA + H+ + Palmitate  (cytosol)

Aminobenzoate degradation
1. Benzoyl phosphate phosphohydrolase (rxn01034), EC 3.6.1.7
   H2O + Benzoyl phosphate -> Phosphate + 2 H+ + Benzoate  (cytosol)

succinoglycan biosynthesis
1. UDP galactose:undecaprenyl-phosphate galactose phosphotransferase (rxn01119), EC 2.7.8.6
   UDP-galactose + Undecaprenylphosphate <-> UMP + alpha-D-Galactosyl-diphosphoundecaprenol  (cytosol)

D-arabinose degradation II
1. D-Arabinose ketol-isomerase (rxn01152), EC 5.3.1.3
   D-Arabinose <-> D-Ribulose  (cytosol)

4-hydroxyphenylacetate degradation
1. 4-hydroxy-2-oxo-heptandioate succinate semialdehyde-lyase (rxn01202), EC 4.1.2.-
   4-Hydroxy-2-ketopimelate <-> Pyruvate + 4-Oxobutanoate  (cytosol)

L-idonate degradation
1. D-Gluconate:NAD+ 5-oxidoreductase (rxn01276), EC 1.1.1.69
   NADH + H+ + 5-Dehydrogluconate -> NAD + GLCN  (cytosol)
2. D-Gluconate:NADP+ 5-oxidoreductase (rxn01278), EC 1.1.1.69
   NADPH + H+ + 5-Dehydrogluconate -> NADP + GLCN  (cytosol)

sedoheptulose bisphosphate bypass
1. ATP:Sedoheptulose 7-phosphate 1-phosphotransferase (rxn01343), EC 2.7.1.11
   ATP + Sedoheptulose7-phosphate -> ADP + Sedoheptulose 1,7-bisphosphate  (cytosol)

Retinol metabolism
1. Retinol:NAD+ oxidoreductase (rxn01530), EC 1.1.1.105, 1.1.1.1
   NADH + H+ + Retinal -> NAD + Retinol  (cytosol)

L-lysine biosynthesis I
1. L-Aspartate-4-semialdehyde hydro-lyase (adding pyruvate and (rxn01644), EC 4.2.1.52
   Pyruvate + L-Aspartate4-semialdehyde -> 2 H2O + H+ + Dihydrodipicolinate  (cytosol)

Cyanoamino acid metabolism
1. amygdalin beta-glucosidase (rxn02139), EC 3.2.1.117
   H2O + (R)-Amygdalin -> D-Glucose + (R)-Prunasin  (cytosol)
2. (R)-Prunasin beta-D-glucohydrolase (rxn01860), EC 3.2.1.118
   H2O + (R)-Prunasin -> D-Glucose + Mandelonitrile  (cytosol)

glycocholate metabolism (bacteria)
1. 3alpha,7alpha,12alpha-Trihydroxy-5beta-cholanate:NAD+ (rxn02012), EC 1.1.1.159
   NADH + H+ + 3alpha,12alpha-Dihydroxy-7-oxo-5beta-cholanate -> NAD + Cholate  (cytosol)

Primary bile acid biosynthesis
1. Cholate:CoA ligase (AMP-forming) (rxn02014), EC 6.2.1.7
   ATP + CoA + H+ + Cholate -> PPi + AMP + Choloyl-CoA  (cytosol)
2. Chenodeoxycholate:CoA ligase (AMP-forming) (rxn02794), EC 6.2.1.7
   ATP + CoA + H+ + Chenodiol -> PPi + AMP + Chenodeoxycholoyl-CoA  (cytosol)

Benzoate degradation
1. 4-Carboxymuconolactone carboxy-lyase (rxn02483), EC 4.1.1.44
   H+ + 4-Carboxymuconolactone <-> CO2 + 3-oxoadipate-enol-lactone  (cytosol)
2. 4-Carboxymethylbut-3-en-4-olide enol-lactonohydrolase (rxn02144), EC 3.1.1.24
   H2O + 3-oxoadipate-enol-lactone -> H+ + 3-Oxoadipate  (cytosol)

L-cysteine degradation III
1. 3-mercaptopyruvate:cyanide sulfurtransferase (rxn02230), EC 2.8.1.2
   HCN + Mercaptopyruvate <-> Pyruvate + H+ + Thiocyanate  (cytosol)

Lipopolysaccharide biosynthesis
1. 2-Dehydro-3-deoxy-D-octonate-8-phosphate (rxn02331), EC 2.5.1.55, 4.1.2.16
   H2O + Phosphoenolpyruvate + D-Arabinose5-phosphate -> Phosphate + H+ + 3-Deoxy-D-manno-octulosonate8-phosphate  (cytosol)

superpathway of seleno-compound metabolism
1. O3-Acetyl-L-serine acetate-lyase (adding hydrogen sulfide) (rxn02571), EC 2.5.1.47
   O-Acetyl-L-serine + Selenide <-> Acetate + H+ + Selenocysteine  (cytosol)

Steroid hormone biosynthesis
1. Estrone 3-sulfate sulfohydrolase (rxn02798), EC 3.1.6.1
   H2O + Estrone 3-sulfate -> Sulfate + H+ + Estrone  (cytosol)

D-Arginine and D-ornithine metabolism
1. D-threo-2,4-diaminopentanoate:NADP+ oxidoreductase(phosphorylating) (rxn02931), EC 1.2.1.12, 1.4.1.12
   H2O + NADP + 2,4-Diaminopentanoate <-> NADPH + NH3 + H+ + 2-Amino-4-oxopentanoate  (cytosol)

lactose degradation II
1. 3-Ketolactose galactohydrolase (rxn03273), EC 3.2.1.23
   H2O + 3-Ketolactose -> beta-D-Glucose + 3-Keto-beta-D-galactose  (cytosol)

Phenylpropanoid biosynthesis
1. beta-D-Glucosyl-2-coumarinate glucohydrolase (rxn03402), EC 3.2.1.21
   H2O + beta-D-Glucosyl-2-coumarinate -> D-Glucose + 2-Coumarinate  (cytosol)
2. S-adenosyl-L-methionine:caffeoyl-CoA 3-O-methyltransferase (rxn04432), EC 2.1.1.104
   S-Adenosyl-L-methionine + 5-Hydroxyferuloyl-CoA <-> S-Adenosyl-homocysteine + H+ + Sinapoyl-CoA  (cytosol)

galactitol degradation
1. galactitol-1-phosphate:NAD+ oxidoreductase (rxn03489), EC 1.1.1.251
   NAD + Galactitol 1-phosphate <-> NADH + H+ + L-Tagatose 6-phosphate  (cytosol)

Polycyclic aromatic hydrocarbon degradation
1. cis-4,5-dihydroxycyclohexa-1(6),2-diene-1,2-dicarboxylate:NAD+ (rxn03587), EC 1.3.1.64
   NAD + Phthalate-4,5-cis-dihydrodiol -> NADH + H+ + 4,5-Dihydroxyphthalate  (cytosol)

poly(ribitol phosphate) wall teichoic acid biosynthesis I (B. subtilis)
1. UDP-N-acetyl-D-mannosamine:N-acetyl-beta-D- (rxn03852), EC 2.4.1.187
   UDP-N-acetyl-D-mannosamine + Undecaprenyl diphospho N-acetyl-glucosamine <-> UDP + N-Acetyl-beta-D-mannosaminyl-1,4-N-acetyl-D- glucosaminyldiphosphoundecaprenol  (cytosol)

Butirosin and neomycin biosynthesis
1. FMNH2:NAD+ oxidoreductase (rxn03974), EC 1.5.1.29
   NADH + FMN + H+ -> NAD + FMNH2  (cytosol)
2. FMNH2:NADP+ oxidoreductase (rxn03975), EC 1.5.1.29
   NADPH + FMN + H+ -> NADP + FMNH2  (cytosol)

glycolysis V (Pyrococcus)
1. ADP:D-glucose 6-phosphotransferase (rxn04042), EC 2.7.1.147
   ADP + D-Glucose -> AMP + D-glucose-6-phosphate  (cytosol)

Limonene and pinene degradation
1. Aldehyde:NAD+ oxidoreductase (rxn04234), EC 1.2.1.3
   H2O + NAD + Perillaldehyde -> NADH + 2 H+ + Perillic acid  (cytosol)

Biosynthesis of ansamycins
1. sedoheptulose-7-phosphate:D-glyceraldehyde-3-phosphate (rxn04443), EC 2.2.1.1
   ribose-5-phosphate + Aminofructose 6-phosphate -> Sedoheptulose7-phosphate + Iminoerythrose 4-phosphate  (cytosol)

Naphthalene degradation
1. alcohol:NAD+ oxidoreductase (rxn04726), EC 1.1.1.1
   NADH + H+ + 1-Naphthaldehyde -> NAD + 1-Naphthalenemethanol  (cytosol)
2. alcohol:NAD+ oxidoreductase (rxn04736), EC 1.1.1.1
   NADH + H+ + 2-Naphthaldehyde -> NAD + (2-Naphthyl)methanol  (cytosol)

Metabolism of xenobiotics by cytochrome P450
1. 1,2-Dihydronaphthalene-1,2-diol dehydrogenase (rxn04822), EC 1.3.1.20
   NADP + 1,2-Dihydronaphthalene-1,2-diol -> NADPH + H+ + 1,2-Naphthalenediol  (cytosol)
2. Trichloroethanol:NAD+ oxidoreductase (rxn04908), EC 1.1.1.1
   NADH + H+ + Chloral hydrate -> H2O + NAD + Trichloroethanol  (cytosol)

colanic acid building blocks biosynthesis
1. rxn04865, EC 1.1.1.271
   GDP-4-dehydro-D-rhamnose <-> GDP-4-keto-6-L-deoxygalactose  (cytosol)

formaldehyde oxidation II (glutathione-dependent)
1. S-(hydroxymethyl)glutathione:NADP+ oxidoreductase (rxn04938), EC 1.1.1.284
   NADP + S-(Hydroxymethyl)glutathione -> NADPH + H+ + S-Formylglutathione  (cytosol)

adenosylcobalamin biosynthesis II (aerobic)
1. S-adenosyl-L-methionine:precorrin-1 C-methyltransferase (rxn05006), EC 2.1.1.107
   S-Adenosyl-homocysteine + H+ + Precorrin 2 -> S-Adenosyl-L-methionine + Precorrin 1  (cytosol)
2. S-adenosyl-L-methionine:uroporphyrinogen-III C-methyltransferase (rxn05005), EC 2.1.1.107
   S-Adenosyl-homocysteine + H+ + Precorrin 1 -> S-Adenosyl-L-methionine + UroporphyrinogenIII  (cytosol)

kojibiose degradation
1. 2-alpha-D-glucosyl-D-glucose:phosphate beta-D-glucosyltransferase (rxn05025), EC 2.4.1.230
   Phosphate + H+ + 2-alpha-D-Glucosyl-D-glucose <-> D-Glucose + beta-D-Glucose 1-phosphate  (cytosol)

long-chain fatty acid activation
1. fatty-acid--CoA ligase (tetradecanoate) (rxn05736), EC 6.2.1.3
   ATP + CoA + H+ + Myristic acid -> PPi + AMP + Myristoyl-CoA  (cytosol)

N-Glycan biosynthesis
1. GDPmannose:dolichyl-phosphate O-beta-D-mannosyltransferase (rxn05918), EC 2.4.1.83
   GDP-mannose + Dolichyl phosphate <-> GDP + Dolichyl phosphate D-mannose  (cytosol)

S-adenosyl-L-methionine cycle I
1. S-(5-deoxy-D-ribos-5-yl)-L-homocysteine homocysteine-lyase (rxn05958), EC 4.4.1.21
   S-Ribosylhomocysteine -> Homocysteine + 4-5-dihydroxy-2-3-pentanedione  (cytosol)

Ether lipid metabolism
1. Acetyl-CoA:1-alkyl-sn-glycero-3-phosphate 2-O-acetyltransferase (rxn06664), EC 2.3.1.51
   Acyl-CoA + 1-Alkyl-sn-glycero-3-phosphate -> CoA + 2-Acyl-1-alkyl-sn-glycero-3-phosphate  (cytosol)

Glycosphingolipid biosynthesis - ganglio series
1. N-Acetyl-D-galactosaminyl-(N-acetylneuraminyl)-D-galactosyl-D- (rxn06737), EC 3.2.1.52
   H2O + GM2 -> N-Acetyl-D-chondrosamine + GM3  (cytosol)

arsenate detoxification I (glutaredoxin)
1. S-adenosyl-L-methionine:methylarsonite As-methyltransferase (rxn06966), EC 2.1.1.137
   S-Adenosyl-L-methionine + Methylarsonite <-> S-Adenosyl-homocysteine + 2 H+ + Cacodylate  (cytosol)

Penicillin and cephalosporin biosynthesis
1. Penicillin hydrolase (rxn07099), EC 3.5.2.6
   H2O + Penam -> H+ + Penicilloic acid  (cytosol)

hydrogen oxidation III (anaerobic, NADP)
1. hydrogen:NADP+ oxidoreductase (rxn07200), EC 1.12.1.2
   NADP + H2 -> NADPH + H+  (cytosol)

UREA CYCLE
1. rxn07456, EC 6.3.5.5
   2 ATP + NH3 + H2CO3 -> 2 ADP + Phosphate + H+ + Carbamoylphosphate  (cytosol)

vancomycin resistance I
1. D-Ala-D-Ala dipeptidase (rxn07466), EC 3.4.13.22, 3.4.17.14
   H2O + Ala-Ala <-> 2 D-Alanine  (cytosol)

enterobacterial common antigen biosynthesis
1. UDP-N-acetylglucosamine:undecaprenylphosphate N-acetylglucosamine -1-phosphate transferase (rxn08040), EC 2.7.8.33
   UDP-N-acetylglucosamine + Undecaprenylphosphate <-> UMP + Undecaprenyl diphospho N-acetyl-glucosamine  (cytosol)

superpathway of cytosolic glycolysis (plants), pyruvate dehydrogenase and TCA cycle
1. 2-Oxogluterate dehydrogenase (rxn08094), EC 1.2.4.2, 1.8.1.4, 2.3.1.61
   NAD + CoA + 2-Oxoglutarate -> NADH + CO2 + Succinyl-CoA  (cytosol)

superpathway of fatty acid biosynthesis II (plant)
1. enoyl-[acyl-carrier-protein] reductase (NADH) (n-C16:0) (rxn08392), EC 1.3.1.9
   NADH + H+ + (2E)-Hexadecenoyl-[acp] -> NAD + Palmitoyl-ACP  (cytosol)

superpathway of branched chain amino acid biosynthesis
1. ketol-acid reductoisomerase (2-Acetolactate) (rxn08764), EC 1.1.1.86
   NADPH + H+ + 2-Aceto-2-hydroxybutanoate -> NADP + 2,3-Dihydroxy-3-methylvalerate  (cytosol)

spermine and spermidine degradation I
1. Spermidine acetyltransferase (rxn09264), EC 2.3.1.57
   Acetyl-CoA + Spermidine -> CoA + H+ + N1-Acetylspermidine  (cytosol)

superpathway of phospholipid biosynthesis I (bacteria)
1. stearoyl-glycerol-3-phosphate O-acyltransferase (rxn10204), EC 2.3.1.15
   Glycerol-3-phosphate + strcoa -> CoA + 1-octadecanoyl-sn-glycerol 3-phosphate  (cytosol)

sulfide oxidation III (persulfide dioxygenase)
1. S-sulfanylglutathione:oxygen oxidoreductase (rxn14050), EC 1.13.11.18
   H2O + O2 + S-Sulfanylglutathione -> GSH + Sulfite  (cytosol)

ketogluconate metabolism
1. 2-dehydro-L-idonate:NADP+ 5-oxidoreductase (rxn14063), EC 1.1.1.274
   NADP + L-Sorbosonate <-> NADPH + H+ + 2,5-diketo-D-gluconate  (cytosol)

Polyketide sugar unit biosynthesis
1. dTDP-4-oxo-2,6-dideoxy-D-glucose:NADP+ 3-oxidoreductase (rxn14275), EC 1.1.1.-
   NADPH + H+ + dTDP-3,4-dioxo-2,6-dideoxy-D-glucose <-> NADP + dTDP-4-oxo-2,6-dideoxy-D-glucose  (cytosol)

ATP biosynthesis
1. ATP synthase (four protons for one ATP) (periplasm) (rxn08173), EC 3.6.3.14, 7.1.2.2
   ADP [cytosol] + Phosphate [cytosol] + 4 H+ [extracellularC] -> H2O [cytosol] + ATP [cytosol] + 3 H+ [cytosol]

L-leucine degradation I
1. 4-Methyl-2-oxopentanoate:NAD+ oxidoreductase (rxn01207_1), EC 1.2.1.25
   ADP + Phosphate + Isovaleryl-CoA -> ATP + CoA + Isovaleric acid  (cytosol)